. (ModelSEED/MicrobiomeNotebooks): Transport
Organism: [Clostridium] saccharolyticum WM1
116 reactions and 268 genes.
The model file names no subsystems; reactions are grouped by the subsystem or pathway that their identifiers have in BiGG, VMH, KEGG or MetaCyc, so a group may be only a fragment of its pathway.

1. Transport of dicarboxylates, extracellular (rxn05561_c0), EC 2.A.56.-.-
   H+ [extracellular] + Fumarate [extracellular] ⇌ H+ [cytosol] + Fumarate [cytosol]
   Genes: CNGHJF_04330 or CNGHJF_12365

2. D-galactose transport via ABC system (rxn05162_c0)
   H2O [cytosol] + ATP [cytosol] + Galactose [extracellular] → ADP [cytosol] + Phosphate [cytosol] + H+ [cytosol] + Galactose [cytosol]
   Genes: CNGHJF_12100 and (CNGHJF_12090 or CNGHJF_12110 or CNGHJF_12115) and CNGHJF_12105

3. Transport of succinate, extracellular (rxn05654_c0), EC 2.A.56.-.-
   Succinate [extracellular] + H+ [extracellular] ⇌ Succinate [cytosol] + H+ [cytosol]
   Genes: CNGHJF_04330 or CNGHJF_12365

4. L-methionine R-oxide transport via ABC system (rxn05614_c0)
   H2O [cytosol] + ATP [cytosol] + L-methionine R-oxide [extracellular] → ADP [cytosol] + Phosphate [cytosol] + H+ [cytosol] + L-methionine R-oxide [cytosol]
   Genes: CNGHJF_11930 and CNGHJF_11925

5. Lead (Pb+2) ABC transporter (rxn10344_c0)
   H2O [cytosol] + ATP [cytosol] + Pb [cytosol] → ADP [cytosol] + Phosphate [cytosol] + H+ [cytosol] + Pb [extracellular]
   Genes: CNGHJF_06540 or CNGHJF_13120 or CNGHJF_15285

6. D-xylose transport via ABC system (rxn05167_c0)
   H2O [cytosol] + ATP [cytosol] + Xylose [extracellular] → ADP [cytosol] + Phosphate [cytosol] + H+ [cytosol] + Xylose [cytosol]
   Genes: CNGHJF_19255

7. D-xylose transport in via proton symport (rxn05671_c0)
   H+ [extracellular] + Xylose [extracellular] ⇌ H+ [cytosol] + Xylose [cytosol]
   Genes: CNGHJF_06015

8. glycine transport in/out via proton symport (rxn05582_c0), EC 2.A.3.1.-
   Glycine [extracellular] + H+ [extracellular] ⇌ Glycine [cytosol] + H+ [cytosol]
   Genes: CNGHJF_09055

9. arsenobetaine transport in via proton symport (rxn05505_c0)
   H+ [extracellular] + ARSENOBETAINE [extracellular] ⇌ H+ [cytosol] + ARSENOBETAINE [cytosol]
   Genes: CNGHJF_02610

10. salicin transport via PEP:Pyr PTS (rxn05647_c0)
   Phosphoenolpyruvate [cytosol] + Salicin [extracellular] ⇌ Pyruvate [cytosol] + Salicin-6P [cytosol]
   Genes: (CNGHJF_02470 or CNGHJF_11055) and CNGHJF_06440

11. D-glucosamine transport via PEP:Pyr PTS (rxn05569_c0)
   Phosphoenolpyruvate [cytosol] + GLUM [extracellular] ⇌ Pyruvate [cytosol] + D-Glucosamine phosphate [cytosol]
   Genes: CNGHJF_06440

12. D-fructose transport via PEP:Pyr PTS (rxn05560_c0)
   Phosphoenolpyruvate [cytosol] + D-Fructose [extracellular] ⇌ Pyruvate [cytosol] + D-fructose-1-phosphate [cytosol]
   Genes: CNGHJF_12430 and CNGHJF_12430 and CNGHJF_06440 and CNGHJF_12430

13. mannitol transport via PEP:Pyr PTS (rxn05617_c0)
   Phosphoenolpyruvate [cytosol] + D-Mannitol [extracellular] ⇌ Pyruvate [cytosol] + D-mannitol-1-phosphate [cytosol]
   Genes: (CNGHJF_20055 or CNGHJF_20060) and (CNGHJF_20055 or CNGHJF_20060) and CNGHJF_20045 and CNGHJF_06440 and CNGHJF_20045

14. maltose transport via PEP:Pyr PTS (rxn05607_c0)
   Phosphoenolpyruvate [cytosol] + Maltose [extracellular] ⇌ Pyruvate [cytosol] + maltose-6-phosphate [cytosol]
   Genes: (CNGHJF_05115 or CNGHJF_06460 or CNGHJF_09220 or CNGHJF_16995) and CNGHJF_06440 and (CNGHJF_05115 or CNGHJF_06460 or CNGHJF_09220 or CNGHJF_16995)

15. sucrose transport via PEP:Pyr PTS (rxn05655_c0)
   Phosphoenolpyruvate [cytosol] + Sucrose [extracellular] ⇌ Pyruvate [cytosol] + 6-Phosphosucrose [cytosol]
   Genes: CNGHJF_06440

16. Galactitol transport via PEP:Pyr PTS (rxn05567_c0)
   Phosphoenolpyruvate [cytosol] + Dulcose [extracellular] ⇌ Pyruvate [cytosol] + Galactitol 1-phosphate [cytosol]
   Genes: CNGHJF_10125 and CNGHJF_06440 and CNGHJF_10130 and CNGHJF_10135 and CNGHJF_10130

17. N-Acetyl-D-glucosamine transport via PEP:Pyr PTS (rxn05485_c0)
   Phosphoenolpyruvate [cytosol] + N-Acetyl-D-glucosamine [extracellular] ⇌ Pyruvate [cytosol] + N-Acetyl-D-glucosamine 6-phosphate [cytosol]
   Genes: CNGHJF_06440

18. arbutin transport via PEP:Pyr PTS (rxn05501_c0)
   Phosphoenolpyruvate [cytosol] + Ursin [extracellular] ⇌ Pyruvate [cytosol] + Arbutin-6P [cytosol]
   Genes: (CNGHJF_02470 or CNGHJF_11055) and CNGHJF_06440

19. D-mannose transport via PEP:Pyr PTS (rxn05610_c0)
   Phosphoenolpyruvate [cytosol] + D-Mannose [extracellular] ⇌ Pyruvate [cytosol] + D-mannose-6-phosphate [cytosol]
   Genes: CNGHJF_15265 and (CNGHJF_01110 or CNGHJF_07575 or CNGHJF_21095) and (CNGHJF_01115 or CNGHJF_07580 or CNGHJF_21090 or CNGHJF_21545) and (CNGHJF_01120 or CNGHJF_07585 or CNGHJF_09905 or CNGHJF_21085 or CNGHJF_21540) and CNGHJF_15265 and (CNGHJF_01125 or CNGHJF_06255 or CNGHJF_07590 or CNGHJF_09910 or CNGHJF_21080 or CNGHJF_21535) and (CNGHJF_01125 or CNGHJF_06255 or CNGHJF_07590 or CNGHJF_09910 or CNGHJF_21080 or CNGHJF_21535) and CNGHJF_15255 and CNGHJF_06440 and CNGHJF_15260 and (CNGHJF_01110 or CNGHJF_07575 or CNGHJF_21095) and (CNGHJF_01120 or CNGHJF_07585 or CNGHJF_09905 or CNGHJF_21085 or CNGHJF_21540) and CNGHJF_15260 and (CNGHJF_01115 or CNGHJF_07580 or CNGHJF_21090 or CNGHJF_21545) and CNGHJF_15255

20. trehalose transport via PEP:Pyr PTS (rxn02005_c0)
   Phosphoenolpyruvate [cytosol] + TRHL [extracellular] ⇌ Pyruvate [cytosol] + Trehalose 6-phosphate [cytosol]
   Genes: CNGHJF_16960 and CNGHJF_16960 and CNGHJF_06440

21. cellobiose transport via PEP:Pyr PTS (rxn05518_c0)
   Phosphoenolpyruvate [cytosol] + CELB [extracellular] ⇌ Pyruvate [cytosol] + cellobiose 6-phoshate [cytosol]
   Genes: (CNGHJF_00045 or CNGHJF_02300 or CNGHJF_02485 or CNGHJF_07750 or CNGHJF_18370) and (CNGHJF_00050 or CNGHJF_07740) and (CNGHJF_00040 or CNGHJF_02295 or CNGHJF_02480 or CNGHJF_07745) and (CNGHJF_00050 or CNGHJF_02290 or CNGHJF_07735 or CNGHJF_07740 or CNGHJF_18380)

22. pyruvate reversible transport via proton symport (rxn05469_c0)
   Pyruvate [extracellular] + H+ [extracellular] ⇌ Pyruvate [cytosol] + H+ [cytosol]

23. calcium efflux  via ABC system (rxn05513_c0), EC 3.6.3.-, 3.6.3.8, 7.2.2.h
   H2O [cytosol] + ATP [cytosol] + Ca2+ [cytosol] → ADP [cytosol] + Phosphate [cytosol] + Ca2+ [extracellular] + H+ [cytosol]
   Genes: CNGHJF_06535

24. calcium transport in/out via proton antiporter (rxn05514_c0), EC 2.A.19.-.-
   Ca2+ [cytosol] + H+ [extracellular] ⇌ Ca2+ [extracellular] + H+ [cytosol]
   Genes: CNGHJF_08210

25. Na+/Proline-L symporter (rxn05221_c0)
   L-Proline [extracellular] + Na+ [extracellular] ⇌ L-Proline [cytosol] + Na+ [cytosol]
   Genes: CNGHJF_21295 or CNGHJF_21295

26. Cadmium-translocating P-type ATPase (rxn05516_c0), EC 3.6.3.3, 3.6.3.46, 3.A.3.-.-
   H2O [cytosol] + ATP [cytosol] + Cd2+ [cytosol] → ADP [cytosol] + Phosphate [cytosol] + H+ [cytosol] + Cd2+ [extracellular]
   Genes: CNGHJF_06540 or CNGHJF_13120 or CNGHJF_15285

27. ATP phosphohydrolase (glycerol-3-phosphate-importing) (rxn05158_c0), EC 3.6.3.20, 7.6.2.j
   H2O [cytosol] + ATP [cytosol] + Glycerol-3-phosphate [extracellular] → ADP [cytosol] + Phosphate [cytosol] + H+ [cytosol] + Glycerol-3-phosphate [cytosol]
   Genes: CNGHJF_08775 or CNGHJF_12080 or CNGHJF_21365

28. glycerol-3-phosphate transport in via proton symport (rxn05578_c0)
   H+ [extracellular] + Glycerol-3-phosphate [extracellular] ⇌ H+ [cytosol] + Glycerol-3-phosphate [cytosol]
   Genes: CNGHJF_12170 or CNGHJF_12235

29. Na+/glutamate symport (rxn05298_c0)
   L-Glutamate [extracellular] + Na+ [extracellular] ⇌ L-Glutamate [cytosol] + Na+ [cytosol]
   Genes: CNGHJF_09185 or CNGHJF_01710

30. GLUt2 (rxn05297_c0)
   L-Glutamate [extracellular] + H+ [extracellular] ⇌ L-Glutamate [cytosol] + H+ [cytosol]
   Genes: CNGHJF_01710

31. nonpolar-amino-acid-transporting ATPase (rxn05161_c0), EC 3.6.3.22
   H2O [cytosol] + ATP [cytosol] + L-Leucine [extracellular] → ADP [cytosol] + Phosphate [cytosol] + H+ [cytosol] + L-Leucine [cytosol]
   Genes: (CNGHJF_10655 or CNGHJF_15035) and (CNGHJF_10660 or CNGHJF_15030) and (CNGHJF_10665 or CNGHJF_15025) and (CNGHJF_10650 or CNGHJF_15040) and (CNGHJF_10670 or CNGHJF_15020)

32. chromate transport out via proton antiport (rxn05526_c0), EC 2.A.51.-.-
   H+ [extracellular] + chromate [cytosol] ⇌ H+ [cytosol] + chromate [extracellular]
   Genes: CNGHJF_04820 or CNGHJF_04825

33. oligopeptide-transporting ATPase (rxn05539_c0), EC 3.6.3.23, 3.A.1.5.-
   H2O [cytosol] + ATP [cytosol] + Cys-Gly [extracellular] → ADP [cytosol] + Phosphate [cytosol] + H+ [cytosol] + Cys-Gly [cytosol]
   Genes: CNGHJF_10970

34. transport of (r)-3-hydroxybutanoate [extraorganism-cytosol](passive) (rxn12405_c0)
   (R)-3-Hydroxybutanoate [extracellular] ⇌ (R)-3-Hydroxybutanoate [cytosol]
   Genes: CNGHJF_15210

35. D-gluconate transport via proton symport, reversible (rxn05571_c0)
   H+ [extracellular] + GLCN [extracellular] ⇌ H+ [cytosol] + GLCN [cytosol]
   Genes: CNGHJF_18285

36. Ammonia transport via diffusion (rxn05466_c0)
   NH3 [extracellular] ⇌ NH3 [cytosol]
   Genes: CNGHJF_02710

37. nickel transport via ABC system (rxn05174_c0), EC 3.6.3.24, 7.2.2.i
   H2O [cytosol] + ATP [cytosol] + Ni2+ [extracellular] → ADP [cytosol] + Phosphate [cytosol] + H+ [cytosol] + Ni2+ [cytosol]
   Genes: CNGHJF_15455 and CNGHJF_15450 and CNGHJF_15445 and CNGHJF_15465 and CNGHJF_15460

38. potassium irreversible transport via proton symporter (rxn05595_c0), EC 2.A.37.-.-
   H+ [extracellular] + K+ [extracellular] ⇌ H+ [cytosol] + K+ [cytosol]
   Genes: CNGHJF_10190 or CNGHJF_14905 or CNGHJF_10185 or CNGHJF_14900

39. phosphate-transporting ATPase (rxn05145_c0), EC 3.6.3.27, 3.A.1.7.-, 7.3.2.1
   H2O [cytosol] + ATP [cytosol] + Phosphate [extracellular] → ADP [cytosol] + 2 Phosphate [cytosol] + H+ [cytosol]
   Genes: (CNGHJF_01940 and CNGHJF_01930 and CNGHJF_01935 and CNGHJF_01925) or CNGHJF_02400 or CNGHJF_02555 or CNGHJF_03485 or CNGHJF_08480 or CNGHJF_09025 or CNGHJF_09735 or CNGHJF_10620 or CNGHJF_10650 or CNGHJF_10655 or CNGHJF_10880 or CNGHJF_10910 or CNGHJF_12910 or CNGHJF_12915 or CNGHJF_13715 or CNGHJF_15035 or CNGHJF_15040 or CNGHJF_15345 or CNGHJF_15445 or CNGHJF_17065 or CNGHJF_19205 or CNGHJF_19225 or CNGHJF_20840 or CNGHJF_21205 or CNGHJF_21475

40. nonpolar-amino-acid-transporting ATPase (rxn05219_c0), EC 3.6.3.22
   H2O [cytosol] + ATP [cytosol] + L-Methionine [extracellular] → ADP [cytosol] + Phosphate [cytosol] + L-Methionine [cytosol] + H+ [cytosol]
   Genes: CNGHJF_11935 and CNGHJF_11930 and CNGHJF_11925

41. Transport of citrate, extracellular (rxn05211_c0), EC 2.A.1.6.-
   H+ [extracellular] + Citrate [extracellular] ⇌ H+ [cytosol] + Citrate [cytosol]
   Genes: CNGHJF_03380 or CNGHJF_06965 or CNGHJF_15210

42. zinc transport via ABC system (rxn05150_c0), EC 3.A.1.15.-, 7.2.2.s
   H2O [cytosol] + ATP [cytosol] + Zn2+ [extracellular] → ADP [cytosol] + Phosphate [cytosol] + Zn2+ [cytosol] + H+ [cytosol]
   Genes: (CNGHJF_00775 or CNGHJF_13810 or CNGHJF_15950 or CNGHJF_21050) and (CNGHJF_00770 or CNGHJF_21045) and (CNGHJF_00780 or CNGHJF_13815 or CNGHJF_21055)

43. Zn2+:proton symport (rxn43657_c0)
   Zn2+ [extracellular] + H+ [extracellular] ⇌ Zn2+ [cytosol] + H+ [cytosol]
   Genes: CNGHJF_20990

44. D-serine transport via proton symport (rxn05649_c0), EC 2.A.3.1.-
   H+ [extracellular] + D-Serine [extracellular] ⇌ H+ [cytosol] + D-Serine [cytosol]
   Genes: CNGHJF_09055

45. spermidine transport via ABC system (rxn05175_c0), EC 3.6.3.31
   H2O [cytosol] + ATP [cytosol] + Spermidine [extracellular] → ADP [cytosol] + Phosphate [cytosol] + H+ [cytosol] + Spermidine [cytosol]
   Genes: (CNGHJF_15395 or CNGHJF_19665) and (CNGHJF_00560 or CNGHJF_15095 or CNGHJF_15385 or CNGHJF_15390 or CNGHJF_19660) and (CNGHJF_15390 or CNGHJF_19670) and (CNGHJF_15380 or CNGHJF_19675) and (CNGHJF_03405 or CNGHJF_15385 or CNGHJF_19660 or CNGHJF_21205)

46. SERt2 (rxn05307_c0), EC 2.A.42.-.-
   L-Serine [extracellular] + H+ [extracellular] ⇌ L-Serine [cytosol] + H+ [cytosol]
   Genes: CNGHJF_09055

47. D-methionine transport via ABC system (rxn05183_c0), EC 7.4.2.j
   H2O [cytosol] + ATP [cytosol] + D-Methionine [extracellular] → ADP [cytosol] + Phosphate [cytosol] + H+ [cytosol] + D-Methionine [cytosol]
   Genes: CNGHJF_11930 and CNGHJF_11925

48. Aspartate-H+ symport (rxn05217_c0)
   L-Aspartate [extracellular] + H+ [extracellular] ⇌ L-Aspartate [cytosol] + H+ [cytosol]
   Genes: CNGHJF_01710

49. L-alanine transport in via proton symport (rxn05496_c0)
   L-Alanine [extracellular] + H+ [extracellular] ⇌ L-Alanine [cytosol] + H+ [cytosol]
   Genes: CNGHJF_01355 or CNGHJF_02625 or CNGHJF_20070

50. Alanine-Sodium symporter (rxn05215_c0)
   L-Alanine [extracellular] + Na+ [extracellular] ⇌ L-Alanine [cytosol] + Na+ [cytosol]
   Genes: CNGHJF_01355 or CNGHJF_02625 or CNGHJF_20070

51. Gly-Cys ABC transporters (rxn12848_c0), EC 3.A.1.5.-
   H2O [cytosol] + ATP [cytosol] + Gly-Cys [extracellular] → ADP [cytosol] + Phosphate [cytosol] + H+ [cytosol] + Gly-Cys [cytosol]
   Genes: (CNGHJF_03370 or CNGHJF_09435 or CNGHJF_11465 or CNGHJF_19950) and (CNGHJF_03375 or CNGHJF_09440 or CNGHJF_11460 or CNGHJF_19945)

52. putrescine transport via ABC system (rxn05163_c0), EC 3.6.3.31
   H2O [cytosol] + ATP [cytosol] + Putrescine [extracellular] → ADP [cytosol] + Phosphate [cytosol] + H+ [cytosol] + Putrescine [cytosol]
   Genes: (CNGHJF_15395 or CNGHJF_19665) and (CNGHJF_00560 or CNGHJF_15095 or CNGHJF_15385 or CNGHJF_15390 or CNGHJF_19660) and (CNGHJF_15390 or CNGHJF_19670) and (CNGHJF_15380 or CNGHJF_19675) and (CNGHJF_03405 or CNGHJF_15385 or CNGHJF_19660 or CNGHJF_21205)

53. allantoin transport in via proton symport (rxn05682_c0)
   H+ [extracellular] + Allantoin [extracellular] ⇌ H+ [cytosol] + Allantoin [cytosol]
   Genes: CNGHJF_00275 or CNGHJF_00275

54. riboflavin transport in via proton symport (rxn05645_c0)
   H+ [extracellular] + Riboflavin [extracellular] ⇌ H+ [cytosol] + Riboflavin [cytosol]
   Genes: CNGHJF_06995

55. L-arabinose transport via ABC system (rxn05173_c0)
   H2O [cytosol] + ATP [cytosol] + L-Arabinose [extracellular] → ADP [cytosol] + Phosphate [cytosol] + H+ [cytosol] + L-Arabinose [cytosol]
   Genes: CNGHJF_19220 and CNGHJF_19225 and CNGHJF_19230

56. D-alanine transport via proton symport (rxn05494_c0), EC 2.A.3.1.-
   H+ [extracellular] + D-Alanine [extracellular] ⇌ H+ [cytosol] + D-Alanine [cytosol]
   Genes: CNGHJF_01355 or CNGHJF_02625 or CNGHJF_20070 or CNGHJF_09055

57. cytosine transport in via proton symport (rxn05527_c0)
   H+ [extracellular] + Cytosine [extracellular] ⇌ H+ [cytosol] + Cytosine [cytosol]
   Genes: CNGHJF_00275

58. Thiamine transporter (rxn09657_c0)
   H+ [extracellular] + Thiamin [extracellular] ⇌ H+ [cytosol] + Thiamin [cytosol]
   Genes: CNGHJF_00275

59. Maltose-ABC transport (rxn05170_c0), EC 3.6.3.18, 3.6.3.19, 3.A.1.1.-
   H2O [cytosol] + ATP [cytosol] + Maltose [extracellular] → ADP [cytosol] + Phosphate [cytosol] + H+ [cytosol] + Maltose [cytosol]
   Genes: (CNGHJF_00300 and CNGHJF_00305 and (CNGHJF_08260 or CNGHJF_09315)) or ((CNGHJF_00540 or CNGHJF_01785 or CNGHJF_02150 or CNGHJF_03025 or CNGHJF_03135 or CNGHJF_04870 or CNGHJF_06110 or CNGHJF_06325 or CNGHJF_06655 or CNGHJF_07880 or CNGHJF_08535 or CNGHJF_08785 or CNGHJF_10625 or CNGHJF_11855 or CNGHJF_16205 or CNGHJF_16835 or CNGHJF_18225 or CNGHJF_18420 or CNGHJF_19595 or CNGHJF_20080 or CNGHJF_20595 or CNGHJF_21360) and (CNGHJF_00535 or CNGHJF_01790 or CNGHJF_04865 or CNGHJF_06105 or CNGHJF_06650 or CNGHJF_07875 or CNGHJF_08265 or CNGHJF_08780 or CNGHJF_10630 or CNGHJF_11860 or CNGHJF_15150 or CNGHJF_16210 or CNGHJF_18230 or CNGHJF_18425 or CNGHJF_19600 or CNGHJF_20085 or CNGHJF_21355))

60. formate transport in via proton symport (rxn05559_c0)
   Formate [extracellular] + H+ [extracellular] ⇌ Formate [cytosol] + H+ [cytosol]
   Genes: CNGHJF_05905

61. Proton sodium antiport (rxn05209_c0)
   H+ [cytosol] + Na+ [extracellular] ⇌ H+ [extracellular] + Na+ [cytosol]
   Genes: CNGHJF_07490

62. Glycine betaine transport via proton symport, reversible (rxn05579_c0), EC 2.A.1.6.-
   H+ [extracellular] + BET [extracellular] ⇌ H+ [cytosol] + BET [cytosol]
   Genes: CNGHJF_02610

63. phosphonate-transporting ATPase (rxn13892_c0), EC 3.6.3.28, 7.3.2.2
   H2O [cytosol] + ATP [cytosol] + Phosphonate [extracellular] → ADP [cytosol] + Phosphate [cytosol] + H+ [cytosol] + Phosphonate [cytosol]
   Genes: CNGHJF_01410 and CNGHJF_01415

64. L-methionine S-oxide transport via ABC system (rxn05613_c0)
   H2O [cytosol] + ATP [cytosol] + L-Methionine S-oxide [extracellular] → ADP [cytosol] + Phosphate [cytosol] + H+ [cytosol] + L-Methionine S-oxide [cytosol]
   Genes: CNGHJF_11930 and CNGHJF_11925

65. ethanolamine transport in/out via proton symport (rxn05551_c0), EC 2.A.3.5.-
   H+ [extracellular] + Aminoethanol [extracellular] ⇌ H+ [cytosol] + Aminoethanol [cytosol]
   Genes: CNGHJF_07715

66. D-glucose transport via PEP:Pyr PTS (rxn05226_c0)
   D-Glucose [extracellular] + Phosphoenolpyruvate [cytosol] → Pyruvate [cytosol] + D-glucose-6-phosphate [cytosol]
   Genes: (CNGHJF_05115 or CNGHJF_06460 or CNGHJF_09220 or CNGHJF_16995) and (CNGHJF_06370 or CNGHJF_09215 or CNGHJF_10140 or CNGHJF_13050 or CNGHJF_15270 or CNGHJF_18360 or CNGHJF_20800) and (CNGHJF_05115 or CNGHJF_06460 or CNGHJF_09220 or CNGHJF_16995) and (CNGHJF_00060 or CNGHJF_05655 or CNGHJF_06435 or CNGHJF_12665) and CNGHJF_06440

67. phosphate transport in/out via three Na+ symporter (rxn05313_c0), EC 2.A.58.-.-
   Phosphate [extracellular] + 3 Na+ [extracellular] → Phosphate [cytosol] + 3 Na+ [cytosol]
   Genes: CNGHJF_04365 or CNGHJF_10955

68. monosaccharide-transporting ATPase (rxn05160_c0), EC 3.6.3.17
   H2O [cytosol] + ATP [cytosol] + D-Ribose [extracellular] → ADP [cytosol] + Phosphate [cytosol] + H+ [cytosol] + D-Ribose [cytosol]
   Genes: CNGHJF_09705 and (CNGHJF_09715 or CNGHJF_15310) and (CNGHJF_09720 or CNGHJF_15305 or CNGHJF_15320) and (CNGHJF_09710 or CNGHJF_15315)

69. magnesium transport in/out via permease (no H+) (rxn05616_c0), EC 1.A.35.-.-
   Mg [cytosol] ⇌ Mg [extracellular]
   Genes: CNGHJF_03525 or CNGHJF_06740 or CNGHJF_03525 or CNGHJF_19915

70. sulfate transport in via proton symport (rxn05651_c0), EC 2.A.53.-.-
   Sulfate [extracellular] + H+ [extracellular] ⇌ Sulfate [cytosol] + H+ [cytosol]
   Genes: CNGHJF_12840

71. Tetrathionate oxidase, cytochrome-c reducing (rxn48586_c0)
   4 Sulfate [cytosol] + 20 H+ [extracellular] + 7 Cytochrome c2+ [cytosol] → 10 H2O [cytosol] + Tetrathionate [cytosol] + 7 Cytochrome c3+ [cytosol]

72. Tetrathionate transport in via proton symport (rxn05730_c0)
   H+ [extracellular] + Tetrathionate [extracellular] ⇌ H+ [cytosol] + Tetrathionate [cytosol]

73. nonpolar-amino-acid-transporting ATPase (rxn05179_c0), EC 3.6.3.22
   H2O [cytosol] + ATP [cytosol] + L-Isoleucine [extracellular] → ADP [cytosol] + Phosphate [cytosol] + H+ [cytosol] + L-Isoleucine [cytosol]
   Genes: (CNGHJF_10655 or CNGHJF_15035) and (CNGHJF_10660 or CNGHJF_15030) and (CNGHJF_10665 or CNGHJF_15025) and (CNGHJF_10650 or CNGHJF_15040) and (CNGHJF_10670 or CNGHJF_15020)

74. Biotin ABC transporter (rxn05223_c0)
   H2O [cytosol] + ATP [cytosol] + BIOT [extracellular] → ADP [cytosol] + Phosphate [cytosol] + H+ [cytosol] + BIOT [cytosol]
   Genes: CNGHJF_21595

75. Vitamin ABC transport (rxn05187_c0)
   H2O [cytosol] + ATP [cytosol] + Vitamin B12 [extracellular] → ADP [cytosol] + Phosphate [cytosol] + H+ [cytosol] + Vitamin B12 [cytosol]
   Genes: CNGHJF_10890

76. Uracil permease (rxn05197_c0), EC 2.A.40.-.-
   H+ [extracellular] + Uracil [extracellular] ⇌ H+ [cytosol] + Uracil [cytosol]
   Genes: CNGHJF_00275 or CNGHJF_00260 or CNGHJF_05365 or CNGHJF_11670 or CNGHJF_13515 or CNGHJF_00260

77. ATP phosphohydrolase (polar-amino-acid-importing) (rxn05155_c0), EC 3.6.3.21, 7.4.2.1
   H2O [cytosol] + ATP [cytosol] + L-Glutamine [extracellular] → ADP [cytosol] + Phosphate [cytosol] + L-Glutamine [cytosol] + H+ [cytosol]
   Genes: CNGHJF_20855

78. nonpolar-amino-acid-transporting ATPase (rxn05168_c0), EC 3.6.3.22
   H2O [cytosol] + ATP [cytosol] + L-Valine [extracellular] → ADP [cytosol] + Phosphate [cytosol] + H+ [cytosol] + L-Valine [cytosol]
   Genes: (CNGHJF_10655 or CNGHJF_15035) and (CNGHJF_10660 or CNGHJF_15030) and (CNGHJF_10665 or CNGHJF_15025) and (CNGHJF_10650 or CNGHJF_15040) and (CNGHJF_10670 or CNGHJF_15020)

79. Potassium uptake (rxn05206_c0), EC 1.A.1.-.-
   K+ [cytosol] → K+ [extracellular]
   Genes: CNGHJF_19615

80. thiamine transport via ABC system (rxn05177_c0), EC 7.6.2.p
   H2O [cytosol] + ATP [cytosol] + Thiamin [extracellular] → ADP [cytosol] + Phosphate [cytosol] + H+ [cytosol] + Thiamin [cytosol]
   Genes: CNGHJF_05075 and CNGHJF_05080 and CNGHJF_05085

81. Adenosylcobalamin transport via ABC system (periplasm) (rxn08070_c0), EC 3.6.3.33
   H2O [cytosol] + ATP [cytosol] + Calomide [extracellular] → ADP [cytosol] + Phosphate [cytosol] + H+ [cytosol] + Calomide [cytosol]
   Genes: CNGHJF_10890

82. D-alanyl-D-alanine (DalaDala) transport via ABC system (periplasm) (rxn08098_c0), EC 3.6.3.23
   H2O [cytosol] + ATP [cytosol] + Ala-Ala [extracellular] → ADP [cytosol] + Phosphate [cytosol] + H+ [cytosol] + Ala-Ala [cytosol]
   Genes: CNGHJF_10970

83. Fructose transport via PEP:Pyr PTS (f6p generating) (periplasm) (rxn08535_c0)
   Phosphoenolpyruvate [cytosol] + D-Fructose [extracellular] → Pyruvate [cytosol] + D-fructose-6-phosphate [cytosol]
   Genes: CNGHJF_15265 and CNGHJF_15265 and CNGHJF_15255 and CNGHJF_15260 and CNGHJF_15260 and CNGHJF_15255

84. N-acetylmuramate transport via PEP:Pyr PTS (periplasm) (rxn08048_c0)
   Phosphoenolpyruvate [cytosol] + N-Acetylmuramate [extracellular] → Pyruvate [cytosol] + MurNAc 6-phosphate [cytosol]
   Genes: CNGHJF_19065 and CNGHJF_19065

85. K(+)-importing ATPase (rxn08762_c0), EC 3.6.3.10, 3.6.3.12, 7.2.2.d
   H2O [cytosol] + ATP [cytosol] + K+ [extracellular] → ADP [cytosol] + Phosphate [cytosol] + H+ [cytosol] + K+ [cytosol]
   Genes: CNGHJF_20765 and CNGHJF_20770 and CNGHJF_20760

86. Cob(1)alamin transport via ABC system (periplasm) (rxn08192_c0), EC 3.6.3.33
   H2O [cytosol] + ATP [cytosol] + Cbl [extracellular] → ADP [cytosol] + Phosphate [cytosol] + H+ [cytosol] + Cbl [cytosol]
   Genes: CNGHJF_10890

87. psicoselysine transport via proton symport (periplasm) (rxn09195_c0)
   H+ [extracellular] + psicoselysine [extracellular] ⇌ H+ [cytosol] + psicoselysine [cytosol]
   Genes: CNGHJF_07530

88. Fructoselysine transport via proton symport (periplasm) (rxn08533_c0)
   H+ [extracellular] + fructoselysine [extracellular] ⇌ H+ [cytosol] + fructoselysine [cytosol]
   Genes: CNGHJF_07530

89. Chloride/proton antiport (rxn08233_c0)
   H+ [cytosol] + 2 Cl- [extracellular] ⇌ H+ [extracellular] + 2 Cl- [cytosol]
   Genes: CNGHJF_15640

90. Pantothenate sodium symporter (periplasm) (rxn09165_c0)
   PAN [extracellular] + Na+ [extracellular] ⇌ PAN [cytosol] + Na+ [cytosol]
   Genes: CNGHJF_19820

91. Mercury (Hg+2) ABC transporter (periplasm) (rxn08715_c0)
   H2O [cytosol] + ATP [cytosol] + Hg2+ [cytosol] → ADP [cytosol] + Phosphate [cytosol] + H+ [cytosol] + Hg2+ [extracellular]
   Genes: CNGHJF_06540 or CNGHJF_13120 or CNGHJF_15285

92. Na+/Propionate symporter (periplasm) (rxn09171_c0)
   Propionate [extracellular] + Na+ [extracellular] ⇌ Propionate [cytosol] + Na+ [cytosol]
   Genes: CNGHJF_21295

93. rxa45615_c (rxa45615_c0)
   2 H+ [cytosol] + 3 Na+ [cytosol] + 2 Reducedferredoxin [cytosol] + Methanophenazine [cytosol] ⇌ 2 H+ [extracellular] + 3 Na+ [extracellular] + 2 Oxidizedferredoxin [cytosol] + Dihydromethanophenazine [cytosol]
   Genes: CNGHJF_08430 or CNGHJF_08425 or CNGHJF_08415 or CNGHJF_08435 or CNGHJF_08440 or CNGHJF_08420

94. H2Ot5 (rxn05319_c0)
   H2O [extracellular] ⇌ H2O [cytosol]

95. acetate reversible transport via proton symport (rxn05488_c0), EC 2.A.1.13.-
   Acetate [extracellular] + H+ [extracellular] ⇌ Acetate [cytosol] + H+ [cytosol]

96. ATP phosphohydrolase (ferric-ion-transporting) (rxn05195_c0), EC 3.6.3.30, 7.2.2.e
   H2O [cytosol] + ATP [cytosol] + fe3 [extracellular] → ADP [cytosol] + Phosphate [cytosol] + H+ [cytosol] + fe3 [cytosol]

97. O2 transport via diffusion (rxn05468_c0)
   O2 [extracellular] → O2 [cytosol]

98. Methanol diffusion (rxn10570_c0)
   Methanol [extracellular] ⇌ Methanol [cytosol]

99. CO2 transporter via diffusion (rxn05467_c0)
   CO2 [extracellular] ⇌ CO2 [cytosol]

100. ethanol transport via diffusion (extracellular to periplasm) (rxn08428_c0)
   Ethanol [cytosol] ⇌ Ethanol [extracellular]

101. TrnRxn_cpd03662 (rxn39175_c0)
   n-Butanol [cytosol] ⇌ n-Butanol [extracellular]

102. acetaldehyde transport via diffusion (extracellular to periplasm) (rxn08032_c0)
   Acetaldehyde [cytosol] ⇌ Acetaldehyde [extracellular]

103. nitric oxide transport via diffusion (extracellular to periplasm) (rxn09008_c0)
   NO [cytosol] ⇌ NO [extracellular]

104. nitrious oxide transport via diffusion (extracellular to periplasm) (rxn08966_c0)
   Nitrous oxide [cytosol] ⇌ Nitrous oxide [extracellular]

105. D-lactate transport via proton symport (periplasm) (rxn08350_c0)
   H+ [extracellular] + D-Lactate [extracellular] ⇌ H+ [cytosol] + D-Lactate [cytosol]

106. (R)-Propane-1,2-diol transport via diffusion (extracellular to periplasm) (rxn07919_c0)
   (R)-1,2-Propanediol [cytosol] ⇌ (R)-1,2-Propanediol [extracellular]

107. h2s transport (periplasm) (rxn08689_c0)
   H2S [cytosol] ⇌ H2S [extracellular]

108. sulfite transport via diffusion (extracellular to periplasm) (rxn09260_c0)
   Sulfite [cytosol] ⇌ Sulfite [extracellular]

109. thiosulfate transport via diffusion (extracellular to periplasm) (rxn09330_c0)
   H2S2O3 [cytosol] ⇌ H2S2O3 [extracellular]

110. melibiose transport in via symport (rxn05612_c0)
   H+ [extracellular] + Melibiose [extracellular] → H+ [cytosol] + Melibiose [cytosol]

111. Copper transport via ABC system (rxn10481_c0)
   H2O [cytosol] + ATP [cytosol] + Cu2+ [extracellular] → ADP [cytosol] + Phosphate [cytosol] + Cu2+ [cytosol] + H+ [cytosol]
   Genes: CNGHJF_06540 or CNGHJF_13120 or CNGHJF_15285

112. Copper-transporting ATPase (rxn05528_c0), EC 3.6.3.-, 3.6.3.4, 3.A.3.-.-
   H2O [cytosol] + ATP [cytosol] + Cu2+ [cytosol] → ADP [cytosol] + Phosphate [cytosol] + Cu2+ [extracellular] + H+ [cytosol]
   Genes: CNGHJF_06540 or CNGHJF_13120 or CNGHJF_15285

113. iron (II) transport via ABC system (rxn05555_c0)
   H2O [cytosol] + ATP [cytosol] + Fe2+ [extracellular] → ADP [cytosol] + Phosphate [cytosol] + H+ [cytosol] + Fe2+ [cytosol]
   Genes: CNGHJF_04235

114. iron (II) transport via diffusion (extracellular to periplasm) (rxn08475_c0)
   Fe2+ [cytosol] ⇌ Fe2+ [extracellular]
   Genes: CNGHJF_04235 or CNGHJF_04235 or CNGHJF_05050 or CNGHJF_16750 or CNGHJF_16810

115. Cobalt-ABC transport (rxn05166_c0)
   H2O [cytosol] + ATP [cytosol] + Co2+ [extracellular] → ADP [cytosol] + Phosphate [cytosol] + H+ [cytosol] + Co2+ [cytosol]
   Genes: CNGHJF_20820 and CNGHJF_20835 and CNGHJF_20830 and CNGHJF_20825

116. cobalt (Co+2) transport via diffusion (extracellular to periplasm) (rxn08241_c0)
   Co2+ [cytosol] ⇌ Co2+ [extracellular]
   Genes: CNGHJF_03525 or CNGHJF_19915